EMBL GEMs Brachybacterium paraconglomeratum LC44: Fatty acid activation
Organism: Brachybacterium paraconglomeratum LC44
3 reactions and 2 genes.
The model file names no subsystems; reactions are grouped by the subsystem or pathway that their identifiers have in BiGG, VMH, KEGG or MetaCyc, so a group may be only a fragment of its pathway.

1. Fatty acid  CoA ligase  hexadecanoate (FACOAL160), EC 6.2.1.3
   ATP + CoA + Hexadecanoate (n-C16:0) -> AMP + Palmitoyl-CoA (n-C16:0CoA) + Diphosphate  (cytosol)
   Genes: WP_010550116.1 or WP_010550592.1

2. Fatty acid  CoA ligase  hexadecenoate (FACOAL161)
   ATP + CoA + Hexadecenoate (n-C16:1) -> AMP + Hexadecenoyl-CoA (n-C16:1CoA) + Diphosphate  (cytosol)
   Genes: WP_010550116.1

3. Fatty acid  CoA ligase  octadecenoate (FACOAL181)
   ATP + CoA + Octadecenoate (n-C18:1) -> AMP + Octadecenoyl-CoA (n-C18:1CoA) + Diphosphate  (cytosol)
   Genes: WP_010550116.1